Pathway: Microbial metabolism in diverse environments - Planococcus plakortidis (part 1 of 2)
KEGG pathway ppla01120
Organism: Planococcus plakortidis (Prokaryotes > Bacteria > Bacilli > Planococcus)
Derived from the reference map by orthology, which does not show that the pathway is active here.
Class: Pathway map

Pentose phosphate pathway, non-oxidative phase, fructose-6P => ribose-5P (module M00007, complete in this genome)
1) D-Fructose 6-phosphate + D-Glyceraldehyde 3-phosphate <=> D-Erythrose 4-phosphate + D-Xylulose 5-phosphate (R01067, EC 2.2.1.1). Catalysed by transketolase: BBI15_04970.
2) D-Erythrose 4-phosphate + D-Fructose 6-phosphate <=> Sedoheptulose 7-phosphate + D-Glyceraldehyde 3-phosphate. Sedoheptulose 7-phosphate + D-Glyceraldehyde 3-phosphate <=> D-Erythrose 4-phosphate + D-Fructose 6-phosphate (R08575, EC 2.2.1.2). Catalysed by transaldolase: BBI15_08290.
3) Sedoheptulose 7-phosphate + D-Glyceraldehyde 3-phosphate <=> D-Ribose 5-phosphate + D-Xylulose 5-phosphate (R01641, EC 2.2.1.1). Catalysed by transketolase: BBI15_04970.
4) D-Xylulose 5-phosphate <=> D-Ribulose 5-phosphate. D-Ribulose 5-phosphate <=> D-Xylulose 5-phosphate (R01529, EC 5.1.3.1). Catalysed by ribulose-phosphate 3-epimerase: BBI15_05430.
5) D-Ribulose 5-phosphate <=> D-Ribose 5-phosphate. D-Ribose 5-phosphate <=> D-Ribulose 5-phosphate (R01056, EC 5.3.1.6). Catalysed by ribose 5-phosphate isomerase B: BBI15_08240.

Reductive pentose phosphate cycle (Calvin cycle) (module M00165, partly present)
1) CO2 + D-Ribulose 1,5-bisphosphate <=> 3-Phospho-D-glycerate. Reaction R00024. No gene is listed for this step.
2) 3-Phospho-D-glycerate <=> 3-Phospho-D-glyceroyl phosphate. ATP + 3-Phospho-D-glycerate <=> ADP + 3-Phospho-D-glyceroyl phosphate (R01512, EC 2.7.2.3). Catalysed by phosphoglycerate kinase: BBI15_01305.
3) 3-Phospho-D-glyceroyl phosphate <=> D-Glyceraldehyde 3-phosphate. D-Glyceraldehyde 3-phosphate + Orthophosphate + NAD+ <=> 3-Phospho-D-glyceroyl phosphate + NADH + H+ (R01061, EC 1.2.1.12, 1.2.1.59). Catalysed by glyceraldehyde 3-phosphate dehydrogenase (phosphorylating): BBI15_01300, BBI15_10730; glyceraldehyde-3-phosphate dehydrogenase (NAD(P)+) (phosphorylating): BBI15_02340. Alternatively: D-Glyceraldehyde 3-phosphate + Orthophosphate + NADP+ <=> 3-Phospho-D-glyceroyl phosphate + NADPH + H+ (R01063, EC 1.2.1.59). Catalysed by glyceraldehyde-3-phosphate dehydrogenase (NAD(P)+) (phosphorylating): BBI15_02340.
4) D-Glyceraldehyde 3-phosphate <=> Glycerone phosphate (R01015, EC 5.3.1.1). Catalysed by triosephosphate isomerase (TIM): BBI15_01310.
5) D-Glyceraldehyde 3-phosphate + Glycerone phosphate <=> D-Fructose 1,6-bisphosphate. D-Fructose 1,6-bisphosphate <=> Glycerone phosphate + D-Glyceraldehyde 3-phosphate (R01068, EC 4.1.2.13). Catalysed by fructose-bisphosphate aldolase, class I: BBI15_16040; fructose-bisphosphate aldolase, class II: BBI15_08295.
6) D-Fructose 1,6-bisphosphate <=> D-Fructose 6-phosphate. D-Fructose 1,6-bisphosphate + H2O <=> D-Fructose 6-phosphate + Orthophosphate (R00762, EC 3.1.3.11). Catalysed by fructose-1,6-bisphosphatase II: BBI15_08280; fructose-1,6-bisphosphatase III: BBI15_10480.
7) D-Fructose 6-phosphate + D-Glyceraldehyde 3-phosphate <=> D-Erythrose 4-phosphate + D-Xylulose 5-phosphate. Reaction R01067 (BBI15_04970), as in step 1 of module M00007.
8) D-Erythrose 4-phosphate + Glycerone phosphate <=> Sedoheptulose 1,7-bisphosphate. Sedoheptulose 1,7-bisphosphate <=> Glycerone phosphate + D-Erythrose 4-phosphate (R01829, EC 4.1.2.13). Catalysed by fructose-bisphosphate aldolase, class I: BBI15_16040; fructose-bisphosphate aldolase, class II: BBI15_08295.
9) From the product of step 7: D-Erythrose 4-phosphate + D-Fructose 6-phosphate <=> Sedoheptulose 7-phosphate + D-Glyceraldehyde 3-phosphate. Reaction R08575 (BBI15_08290), as in step 2 of module M00007.
10) From the product of step 8: Sedoheptulose 1,7-bisphosphate <=> Sedoheptulose 7-phosphate. Reaction R01845. No gene is listed for this step.
11) Sedoheptulose 7-phosphate + D-Glyceraldehyde 3-phosphate <=> D-Ribose 5-phosphate + D-Xylulose 5-phosphate. Reaction R01641 (BBI15_04970), as in step 3 of module M00007.
12) D-Ribose 5-phosphate <=> D-Ribulose 5-phosphate. Reaction R01056 (BBI15_08240), as in step 5 of module M00007.
13) From the product of step 11: D-Xylulose 5-phosphate <=> D-Ribulose 5-phosphate. Reaction R01529 (BBI15_05430), as in step 4 of module M00007.
14) D-Ribulose 5-phosphate <=> D-Ribulose 1,5-bisphosphate. Reaction R01523. No gene is listed for this step.

Pentose phosphate pathway (Pentose phosphate cycle) (module M00004, partly present)
1) beta-D-Glucose 6-phosphate <=> D-Glucono-1,5-lactone 6-phosphate. Reaction R02736 or R10907. No gene is listed for this step.
2) D-Glucono-1,5-lactone 6-phosphate <=> 6-Phospho-D-gluconate. D-Glucono-1,5-lactone 6-phosphate + H2O <=> 6-Phospho-D-gluconate (R02035, EC 3.1.1.31). Catalysed by 6-phosphogluconolactonase: BBI15_13410.
3) 6-Phospho-D-gluconate <=> D-Ribulose 5-phosphate. 6-Phospho-D-gluconate + NADP+ <=> D-Ribulose 5-phosphate + CO2 + NADPH + H+ (R01528, EC 1.1.1.44). Catalysed by 6-phosphogluconate dehydrogenase: BBI15_03730. Alternatively: 6-Phospho-D-gluconate + NAD+ <=> D-Ribulose 5-phosphate + CO2 + NADH + H+ (R10221, EC 1.1.1.343). Catalysed by 6-phosphogluconate dehydrogenase: BBI15_03730.
4) D-Ribulose 5-phosphate <=> D-Xylulose 5-phosphate. Reaction R01529 (BBI15_05430), as in step 4 of module M00007.
5) From the product of step 3: D-Ribulose 5-phosphate <=> D-Ribose 5-phosphate. Reaction R01056 (BBI15_08240), as in step 5 of module M00007.
6) D-Ribose 5-phosphate + D-Xylulose 5-phosphate <=> Sedoheptulose 7-phosphate + D-Glyceraldehyde 3-phosphate. Reaction R01641 (BBI15_04970), as in step 3 of module M00007.
7) Sedoheptulose 7-phosphate + D-Glyceraldehyde 3-phosphate <=> D-Erythrose 4-phosphate + D-Fructose 6-phosphate. Reaction R08575 (BBI15_08290), as in step 2 of module M00007.
8) D-Erythrose 4-phosphate + D-Xylulose 5-phosphate <=> D-Fructose 6-phosphate + D-Glyceraldehyde 3-phosphate. Reaction R01067 (BBI15_04970), as in step 1 of module M00007.
9) D-Fructose 6-phosphate <=> alpha-D-Glucose 6-phosphate. alpha-D-Glucose 6-phosphate <=> D-Fructose 6-phosphate (R13199, EC 5.3.1.9). Catalysed by glucose-6-phosphate isomerase: BBI15_00125.
10) alpha-D-Glucose 6-phosphate <=> beta-D-Glucose 6-phosphate (R02739, EC 5.3.1.9). Catalysed by glucose-6-phosphate isomerase: BBI15_00125.

Reductive citrate cycle (Arnon-Buchanan cycle) (module M00173, partly present)
1) Acetyl-CoA <=> Pyruvate. Reaction R01196 or R10866. No gene is listed for this step.
2) Pyruvate <=> Phosphoenolpyruvate. Reaction R00199 or R00206. No gene is listed for this step.
3) Phosphoenolpyruvate <=> Oxaloacetate. Reaction R00345. No gene is listed for this step.
Alternative to steps 2-3: Pyruvate <=> Oxaloacetate. ATP + Pyruvate + HCO3- <=> ADP + Orthophosphate + Oxaloacetate (R00344, EC 6.4.1.1). Catalysed by pyruvate carboxylase: BBI15_05800.
4) Oxaloacetate <=> (S)-Malate. (S)-Malate + NAD+ <=> Oxaloacetate + NADH + H+ (R00342, EC 1.1.1.37). Catalysed by malate dehydrogenase: BBI15_02290.
5) (S)-Malate <=> Fumarate. (S)-Malate <=> Fumarate + H2O (R01082, EC 4.2.1.2). Catalysed by fumarate hydratase, class II: BBI15_13865.
6) Fumarate <=> Succinate. Quinone + Succinate <=> Hydroquinone + Fumarate (R02164, EC 1.3.5.1). Catalysed by succinate dehydrogenase flavoprotein subunit: BBI15_02515; succinate dehydrogenase iron-sulfur subunit: BBI15_02520; succinate dehydrogenase cytochrome b subunit: BBI15_02510.
7) Succinate <=> Succinyl-CoA. ATP + Succinate + CoA <=> ADP + Orthophosphate + Succinyl-CoA (R00405, EC 6.2.1.5). Catalysed by succinyl-CoA synthetase alpha subunit: BBI15_05300.
8) Succinyl-CoA <=> 2-Oxoglutarate. Reaction R01197. No gene is listed for this step.
9) 2-Oxoglutarate <=> Isocitrate. Isocitrate + NADP+ <=> 2-Oxoglutarate + CO2 + NADPH + H+ (R00267, EC 1.1.1.42). Catalysed by isocitrate dehydrogenase: BBI15_02285.
10) Isocitrate <=> cis-Aconitate. Isocitrate <=> cis-Aconitate + H2O (R01900, EC 4.2.1.3). Catalysed by aconitate hydratase: BBI15_03910.
11) cis-Aconitate <=> Citrate. Citrate <=> cis-Aconitate + H2O (R01325, EC 4.2.1.3). Catalysed by aconitate hydratase: BBI15_03910.
12) Citrate <=> (3S)-Citryl-CoA. Reaction R01322. No gene is listed for this step.
13) (3S)-Citryl-CoA <=> Oxaloacetate + Acetyl-CoA. Reaction R00354. No gene is listed for this step.

Methylcitrate cycle (module M00982, partly present)
1) Oxaloacetate + Propanoyl-CoA <=> 2-Methylcitrate. 2-Methylcitrate + CoA <=> Propanoyl-CoA + Oxaloacetate + H2O (R00931, EC 2.3.3.5). Catalysed by 2-methylcitrate synthase: BBI15_02280, BBI15_04175.
2) 2-Methylcitrate <=> 2-Methyl-trans-aconitate. Reaction R11263. No gene is listed for this step.
3) 2-Methyl-trans-aconitate <=> (Z)-But-2-ene-1,2,3-tricarboxylate. Reaction R11264. No gene is listed for this step.
4) (Z)-But-2-ene-1,2,3-tricarboxylate <=> (2S,3R)-3-Hydroxybutane-1,2,3-tricarboxylate. (2S,3R)-3-Hydroxybutane-1,2,3-tricarboxylate <=> (Z)-But-2-ene-1,2,3-tricarboxylate + H2O (R04425, EC 4.2.1.99). Catalysed by aconitate hydratase A / 2-methylisocitrate dehydratase: BBI15_03910.
5) (2S,3R)-3-Hydroxybutane-1,2,3-tricarboxylate <=> Succinate. (2S,3R)-3-Hydroxybutane-1,2,3-tricarboxylate <=> Pyruvate + Succinate (R00409, EC 4.1.3.30). Catalysed by isocitrate/methylisocitrate lyase: BBI15_06665.
6) Succinate <=> Fumarate. Reaction R02164 (BBI15_02515, BBI15_02520, BBI15_02510), as in step 6 of module M00173.
7) Fumarate <=> (S)-Malate. Reaction R01082 (BBI15_13865), as in step 5 of module M00173.
8) (S)-Malate <=> Oxaloacetate. Reaction R00342 (BBI15_02290), as in step 4 of module M00173. Alternatively: (S)-Malate + Quinone <=> Oxaloacetate + Hydroquinone (R00361, EC 1.1.5.4). Catalysed by malate dehydrogenase (quinone): BBI15_11270.

Further reactions
Acetyl-CoA <=> Malonyl-CoA. ATP + Acetyl-CoA + HCO3- <=> ADP + Orthophosphate + Malonyl-CoA (R00742, EC 6.4.1.2). Catalysed by acetyl-CoA carboxylase, biotin carboxylase subunit: BBI15_03395, BBI15_05690; acetyl-CoA carboxylase carboxyl transferase subunit alpha: BBI15_02260; acetyl-CoA carboxylase carboxyl transferase subunit beta: BBI15_02255; acetyl-CoA carboxylase biotin carboxyl carrier protein: BBI15_03390, BBI15_05685.
Propenoyl-CoA <=> Propanoyl-CoA. Propanoyl-CoA + NADP+ <=> Propenoyl-CoA + NADPH + H+ (R00919, EC 1.3.1.-). Catalysed by acrylyl-CoA reductase (NADPH): BBI15_10790.
Propanoyl-CoA <=> (S)-Methylmalonyl-CoA. ATP + Propanoyl-CoA + HCO3- <=> ADP + Orthophosphate + (S)-Methylmalonyl-CoA (R01859, EC 6.4.1.3). Catalysed by propionyl-CoA carboxylase beta subunit: BBI15_03535.
(S)-Methylmalonyl-CoA <=> (R)-Methylmalonyl-CoA. (R)-Methylmalonyl-CoA <=> (S)-Methylmalonyl-CoA (R02765, EC 5.1.99.1). Catalysed by methylmalonyl-CoA/ethylmalonyl-CoA epimerase: BBI15_03530.
(R)-Methylmalonyl-CoA <=> Succinyl-CoA (R00833, EC 5.4.99.2). Catalysed by methylmalonyl-CoA mutase: BBI15_03505, BBI15_03510.
Crotonoyl-CoA <=> (S)-3-Hydroxybutanoyl-CoA. (S)-3-Hydroxybutanoyl-CoA <=> Crotonoyl-CoA + H2O (R03026, EC 4.2.1.17). Catalysed by enoyl-CoA hydratase: BBI15_02480.
(S)-3-Hydroxybutanoyl-CoA <=> Acetoacetyl-CoA. (S)-3-Hydroxybutanoyl-CoA + NAD+ <=> Acetoacetyl-CoA + NADH + H+ (R01975, EC 1.1.1.35). Catalysed by 3-hydroxyacyl-CoA dehydrogenase: BBI15_01420.
Acetoacetyl-CoA <=> Acetyl-CoA. 2 Acetyl-CoA <=> CoA + Acetoacetyl-CoA (R00238, EC 2.3.1.16, 2.3.1.9). Catalysed by acetyl-CoA C-acetyltransferase: BBI15_04950, BBI15_08345; acetyl-CoA acyltransferase: BBI15_01425, BBI15_14175.
Catechol <=> 2-Hydroxymuconate semialdehyde. Catechol + Oxygen <=> 2-Hydroxymuconate semialdehyde (R00816, EC 1.13.11.2). Catalysed by catechol 2,3-dioxygenase: BBI15_13785.
2-Hydroxymuconate <=> gamma-Oxalocrotonate (R03966, EC 5.3.2.6). Catalysed by 4-oxalocrotonate tautomerase: BBI15_08440.
2-Hydroxy-2,4-pentadienoate <=> 4-Hydroxy-2-oxopentanoate. 2-Hydroxy-2,4-pentadienoate + H2O <=> 4-Hydroxy-2-oxopentanoate (R02601, EC 4.2.1.80). Catalysed by 2-keto-4-pentenoate hydratase: BBI15_13650.
4-Methylcatechol <=> 2-Hydroxy-5-methyl-cis,cis-muconic semialdehyde. 4-Methylcatechol + Oxygen <=> 2-Hydroxy-5-methyl-cis,cis-muconic semialdehyde (R05295, EC 1.13.11.2). Catalysed by catechol 2,3-dioxygenase: BBI15_13785.
2-Hydroxy-5-methyl-cis,cis-muconate <=> 2-Oxo-5-methyl-cis-muconate (R05389, EC 5.3.2.6). Catalysed by 4-oxalocrotonate tautomerase: BBI15_08440.
(R)-3-Hydroxybutanoyl-CoA <=> Crotonoyl-CoA. (R)-3-Hydroxybutanoyl-CoA <=> Crotonoyl-CoA + H2O (R03027, EC 4.2.1.55). Catalysed by 3-hydroxybutyryl-CoA dehydratase: BBI15_02295.
(2S)-Ethylmalonyl-CoA <=> (2R)-Ethylmalonyl-CoA (R09979, EC 5.1.99.1). Catalysed by methylmalonyl-CoA/ethylmalonyl-CoA epimerase: BBI15_03530.
Oxaloacetate + Acetyl-CoA <=> Citrate. Citrate + CoA <=> Acetyl-CoA + H2O + Oxaloacetate (R00351, EC 2.3.3.1, 2.3.3.5). Catalysed by citrate synthase: BBI15_02280, BBI15_04175, BBI15_12550.
Isocitrate <=> Oxalosuccinate. Isocitrate + NADP+ <=> Oxalosuccinate + NADPH + H+ (R01899, EC 1.1.1.42). Catalysed by isocitrate dehydrogenase: BBI15_02285.
Oxalosuccinate <=> 2-Oxoglutarate. Oxalosuccinate <=> 2-Oxoglutarate + CO2 (R00268, EC 1.1.1.42). Catalysed by isocitrate dehydrogenase: BBI15_02285.
2-Oxoglutarate <=> L-Glutamate. L-Glutamate + NADP+ + H2O <=> 2-Oxoglutarate + Ammonia + NADPH + H+ (R00248, EC 1.4.1.13, 1.4.1.3, 1.4.1.4). Catalysed by glutamate dehydrogenase (NAD(P)+): BBI15_13540; glutamate dehydrogenase (NADP+): BBI15_03565; glutamate synthase (NADPH) large chain: BBI15_09645; glutamate synthase (NADPH) small chain: BBI15_09640.
5-Oxopentanoate <=> Glutarate. 5-Oxopentanoate + NAD+ + H2O <=> Glutarate + NADH + H+ (R02401, EC 1.2.1.20). Catalysed by succinate-semialdehyde dehydrogenase / glutarate-semialdehyde dehydrogenase: gabD (BBI15_06580).
L-Lysine <=> D-Lysine (R00460, EC 5.1.1.10). Catalysed by amino-acid racemase: BBI15_10410.
Glycine <=> L-Serine. 5,10-Methylenetetrahydrofolate + Glycine + H2O <=> Tetrahydrofolate + L-Serine (R00945, EC 2.1.2.1). Catalysed by glycine hydroxymethyltransferase: BBI15_08230.
Hydroxypyruvate <=> D-Glycerate. D-Glycerate + NAD+ <=> Hydroxypyruvate + NADH + H+ (R01388, EC 1.1.1.26). Catalysed by glyoxylate reductase: BBI15_08765.
D-Glycerate <=> 2-Phospho-D-glycerate. D-Glycerate + ATP <=> 2-Phospho-D-glycerate + ADP (R08572, EC 2.7.1.165). Catalysed by glycerate 2-kinase: BBI15_16185.
2-Phospho-D-glycerate <=> Phosphoenolpyruvate. 2-Phospho-D-glycerate <=> Phosphoenolpyruvate + H2O (R00658, EC 4.2.1.11). Catalysed by enolase 1/2/3: BBI15_01320.
2-(1,2-Epoxy-1,2-dihydrophenyl)acetyl-CoA <=> 2-Oxepin-2(3H)-ylideneacetyl-CoA (R09837, EC 5.3.3.18). Catalysed by 2-(1,2-epoxy-1,2-dihydrophenyl)acetyl-CoA isomerase: BBI15_00970, BBI15_09145.
3-Oxo-5,6-dehydrosuberyl-CoA <=> 5-Carboxy-2-pentenoyl-CoA. 3-Oxo-5,6-dehydrosuberyl-CoA + CoA <=> 5-Carboxy-2-pentenoyl-CoA + Acetyl-CoA (R09839, EC 2.3.1.223). Catalysed by 2-(1,2-epoxy-1,2-dihydrophenyl)acetyl-CoA isomerase: BBI15_00970, BBI15_09145.
(3S)-3-Hydroxyadipyl-CoA <=> 3-Oxoadipyl-CoA. (3S)-3-Hydroxyadipyl-CoA + NAD+ <=> 3-Oxoadipyl-CoA + NADH + H+ (R06941, EC 1.1.1.157). Catalysed by 3-hydroxybutyryl-CoA dehydrogenase: BBI15_07780, BBI15_08340, BBI15_09110.
3-Oxoadipyl-CoA <=> Succinyl-CoA. Succinyl-CoA + Acetyl-CoA <=> CoA + 3-Oxoadipyl-CoA (R00829, EC 2.3.1.16). Catalysed by acetyl-CoA acyltransferase: BBI15_01425, BBI15_14175.
Acetate <=> Acetyl-CoA. ATP + Acetate + CoA <=> AMP + Diphosphate + Acetyl-CoA (R00235, EC 6.2.1.1). Catalysed by acetyl-CoA synthetase: BBI15_02085, BBI15_02150, BBI15_08775.
Formate + Tetrahydrofolate <=> 10-Formyltetrahydrofolate. Tetrahydrofolate + Formate + ATP <=> ADP + Orthophosphate + 10-Formyltetrahydrofolate (R00943, EC 6.3.4.3). Catalysed by formate--tetrahydrofolate ligase: BBI15_13335.
10-Formyltetrahydrofolate <=> 5,10-Methenyltetrahydrofolate. 5,10-Methenyltetrahydrofolate + H2O <=> 10-Formyltetrahydrofolate + H+ (R01655, EC 3.5.4.9). Catalysed by methylenetetrahydrofolate dehydrogenase (NADP+) / methenyltetrahydrofolate cyclohydrolase: BBI15_03410.
5,10-Methenyltetrahydrofolate <=> 5,10-Methylenetetrahydrofolate. 5,10-Methylenetetrahydrofolate + NADP+ <=> 5,10-Methenyltetrahydrofolate + NADPH (R01220, EC 1.5.1.5). Catalysed by methylenetetrahydrofolate dehydrogenase (NADP+) / methenyltetrahydrofolate cyclohydrolase: BBI15_03410.
5,10-Methylenetetrahydrofolate <=> 5-Methyltetrahydrofolate. 5-Methyltetrahydrofolate + NAD+ <=> 5,10-Methylenetetrahydrofolate + NADH + H+ (R07168, EC 1.5.1.54). Catalysed by methionine synthase / methylenetetrahydrofolate reductase (NADH): BBI15_14775.
(2R)-O-Phospho-3-sulfolactate <=> (2R)-3-Sulfolactate. (2R)-O-Phospho-3-sulfolactate + H2O <=> (2R)-3-Sulfolactate + Orthophosphate (R05789, EC 3.1.3.71). Catalysed by 2-phosphosulfolactate phosphatase: BBI15_09120.
(2R)-3-Sulfolactate <=> 3-Sulfopyruvate. (2R)-3-Sulfolactate + NAD+ <=> 3-Sulfopyruvate + NADH + H+ (R07136, EC 1.1.1.37). Catalysed by malate dehydrogenase: BBI15_02290.
L-Aspartate <=> 4-Phospho-L-aspartate. ATP + L-Aspartate <=> ADP + 4-Phospho-L-aspartate (R00480, EC 2.7.2.4). Catalysed by aspartate kinase: BBI15_02505, BBI15_06600.
4-Phospho-L-aspartate <=> L-Aspartate 4-semialdehyde. L-Aspartate 4-semialdehyde + Orthophosphate + NADP+ <=> 4-Phospho-L-aspartate + NADPH + H+ (R02291, EC 1.2.1.11). Catalysed by aspartate-semialdehyde dehydrogenase: BBI15_05145.
D-Fructose 6-phosphate <=> D-Fructose 1,6-bisphosphate. ATP + D-Fructose 6-phosphate <=> ADP + D-Fructose 1,6-bisphosphate (R00756, EC 2.7.1.11). Catalysed by 6-phosphofructokinase 1: BBI15_02265.
Oxaloacetate <=> Phosphoenolpyruvate. ATP + Oxaloacetate <=> ADP + Phosphoenolpyruvate + CO2 (R00341, EC 4.1.1.49). Catalysed by phosphoenolpyruvate carboxykinase (ATP): BBI15_01890.
Ectoine <=> N(alpha)-Acetyl-L-2,4-diaminobutyrate. Ectoine + H2O <=> N(alpha)-Acetyl-L-2,4-diaminobutyrate (R09800, EC 3.5.4.44). Catalysed by ectoine hydrolase: BBI15_00160.
Thiosulfate <=> Tetrathionate. 2 Thiosulfate + 2 Ferricytochrome c <=> Tetrathionate + 2 Ferrocytochrome c (R00029, EC 1.8.2.2). Catalysed by thiosulfate dehydrogenase: BBI15_04065.
Acetaldehyde <=> Acetate. Acetaldehyde + NAD+ + H2O <=> Acetate + NADH + H+ (R00710, EC 1.2.1.3). Catalysed by aldehyde dehydrogenase (NAD+): BBI15_00220.
Acetaldehyde <=> Acetate. Acetaldehyde + NADP+ + H2O <=> Acetate + NADPH + H+ (R00711, EC 1.2.1.-). Catalysed by aldehyde dehydrogenase: BBI15_09520.
Glycolaldehyde <=> Glycolate. Glycolaldehyde + NAD+ + H2O <=> Glycolate + NADH + H+ (R01333, EC 1.2.1.21). Catalysed by lactaldehyde dehydrogenase / glycolaldehyde dehydrogenase: BBI15_10820.
Glycolate <=> Glyoxylate. Glycolate + NAD+ <=> Glyoxylate + NADH + H+ (R00717, EC 1.1.1.26). Catalysed by glyoxylate reductase: BBI15_08765.
